Primary bile acid biosynthesis in Bilophila wadsworthia (metagenomic species pangenome msp_0110)
Subsystem of Gut microbiome atlas model msp_0110, a genome-scale metabolic model of Bilophila wadsworthia (metagenomic species pangenome msp_0110). It holds 8 reactions.
The model file names no subsystems; reactions are grouped by the subsystem or pathway that their identifiers have in BiGG, VMH, KEGG or MetaCyc, so a group may be only a fragment of its pathway.

1. Taurocholate amidohydrolase, EC 3.5.1.24
   H2O + Taurocholate ⇌ Taurine + Cholate  (cytosol)

2. chenodeoxycholoyltaurine amidohydrolase, EC 3.5.1.24, 3.5.1.74
   H2O + Taurochenodeoxycholate ⇌ Taurine + Chenodiol  (cytosol)

3. Glycochenodeoxycholate amidohydrolase, EC 3.5.1.24
   H2O + Glycochenodeoxycholate ⇌ Glycine + Chenodiol  (cytosol)

4. Glycocholate amidohydrolase, EC 3.5.1.24
   H2O + Glycocholate ⇌ Glycine + Cholate  (cytosol)

5. 3alpha,7alpha-Dihydroxy-5beta-cholestane:NAD+ oxidoreductase, EC 1.1.1.50, 1.1.1.53
   NADH + H+ + 7alpha-Hydroxy-5beta-cholestan-3-one → NAD + 5beta-Cholestane-3alpha,7alpha-diol  (cytosol)

6. 3alpha,7alpha-Dihydroxy-5beta-cholestane:NADP+ oxidoreductase, EC 1.1.1.50, 1.1.1.53
   NADPH + H+ + 7alpha-Hydroxy-5beta-cholestan-3-one → NADP + 5beta-Cholestane-3alpha,7alpha-diol  (cytosol)

7. 3alpha,7alpha,12alpha-Trihydroxy-5beta-cholestane:NAD+, EC 1.1.1.50, 1.1.1.53
   NADH + H+ + 7alpha,12alpha-Dihydroxy-5beta-cholestan-3-one → NAD + 3alpha,7alpha,12alpha-Trihydroxycoprostane  (cytosol)

8. 3alpha,7alpha,12alpha-Trihydroxy-5beta-cholestane:NADP+, EC 1.1.1.50, 1.1.1.53
   NADPH + H+ + 7alpha,12alpha-Dihydroxy-5beta-cholestan-3-one → NADP + 3alpha,7alpha,12alpha-Trihydroxycoprostane  (cytosol)